Cardiolipin Biosynthesis CL(8:0/13:0/13:0/a-15:0) (SMP0668700)

Organism: Rattus norvegicus
Category: Metabolite Pathway / Metabolic
Propagated by homology from SMP0227529

Summary:
Cardiolipin (CL) is an important component of the inner mitochondrial membrane where it constitutes about 20% of the total lipid composition. It is essential for the optimal function of numerous enzymes that are involved in mitochondrial energy metabolism (Wikipedia). Cardiolipin biosynthesis occurs mainly in the mitochondria, but there also exists an alternative synthesis route for CDP-diacylglycerol that takes place in the endoplasmic reticulum. This second route may supplement this pathway. All membrane-localized enzymes are coloured dark green in the image. First, dihydroxyacetone phosphate (or glycerone phosphate) from glycolysis is used by the cytosolic enzyme glycerol-3-phosphate dehydrogenase [NAD(+)] to synthesize sn-glycerol 3-phosphate. Second, the mitochondrial outer membrane enzyme glycerol-3-phosphate acyltransferase esterifies an acyl-group to the sn-1 position of sn-glycerol 3-phosphate to form 1-acyl-sn-glycerol 3-phosphate (lysophosphatidic acid or LPA). Third, the enzyme 1-acyl-sn-glycerol-3-phosphate acyltransferase converts LPA into phosphatidic acid (PA or 1,2-diacyl-sn-glycerol 3-phosphate) by esterifying an acyl-group to the sn-2 position of the glycerol backbone. PA is then transferred to the inner mitochondrial membrane to continue cardiolipin synthesis. Fourth, magnesium-dependent phosphatidate cytidylyltransferase catalyzes the conversion of PA into CDP-diacylglycerol. Fifth, CDP-diacylglycerol--glycerol-3-phosphate 3-phosphatidyltransferase synthesizes phosphatidylglycerophosphate (PGP). Sixth, phosphatidylglycerophosphatase and protein-tyrosine phosphatase dephosphorylates PGP to form phosphatidylglycerol (PG). Last, cardiolipin synthase catalyzes the synthesis of cardiolipin by transferring a phosphatidyl group from a second CDP-diacylglycerol to PG. It requires a divalent metal cation cofactor.

References:
PMID 15057822, PMID 22673903, PMID 15489334, PMID 15632090